agita_genomic (mishakula-group/Dechloromonas_agitata_GSM): phenylethylamine degradation I
Organism: an organism or community that the file does not name
19 reactions and 3 genes.

1. Tryptamine:oxygen oxidoreductase(deaminating), EC 1.4.3.4, 1.4.3.9
   H2O-c0 + O2-c0 + Tryptamine-c0 -> H2O2-c0 + NH3-c0 + Indoleacetaldehyde-c0  (cytosol)
   Genes: NZ_KI912532_1_389072_387834
   KEGG R02173; MetaNetX MNXR104952

2. Tyramine:oxygen oxidoreductase(deaminating)(flavin-containing), EC 1.4.3.4, 1.4.3.9
   H2O-c0 + O2-c0 + Tyramine-c0 -> H2O2-c0 + NH3-c0 + 4-Hydroxyphenylacetaldehyde-c0  (cytosol)
   Genes: NZ_KI912532_1_389072_387834
   KEGG R02382; MetaNetX MNXR104996

3. aminoacetone:oxygen oxidoreductase(deaminating), EC 1.4.3.4, 1.4.3.9
   H2O-c0 + O2-c0 + Aminoacetone-c0 -> H2O2-c0 + NH3-c0 + 2-Oxopropanal-c0  (cytosol)
   Genes: NZ_KI912532_1_389072_387834
   KEGG R02529; MetaNetX MNXR95149

4. 4-[(1R)-2-Amino-1-hydroxyethyl]-1,2-benzenediol:oxygen oxidoreductase(deaminating)(flavin-containing), EC 1.4.3.4, 1.4.3.9
   H2O-c0 + O2-c0 + Arterenol-c0 -> H2O2-c0 + NH3-c0 + 3,4-Dihydroxymandelaldehyde-c0  (cytosol)
   Genes: NZ_KI912532_1_389072_387834
   KEGG R02532; MetaNetX MNXR94988

5. Phenethylamine:oxygen oxidoreductase (deaminating), EC 1.4.3.4, 1.4.3.9
   H2O-c0 + O2-c0 + Phenethylamine-c0 -> H2O2-c0 + NH3-c0 + alpha-Tolualdehyde-c0  (cytosol)
   Genes: NZ_KI912532_1_389072_387834
   KEGG R02613; MetaNetX MNXR102461

6. Phenylacetaldehyde:NAD+ oxidoreductase, EC 1.2.1.5
   H2O-c0 + NAD-c0 + alpha-Tolualdehyde-c0 <-> H+-c0 + NADH-c0 + PACT-c0  (cytosol)
   Genes: NZ_KI912532_1_1338042_1336603 or NZ_KI912532_1_1972421_1970919
   KEGG R02536; MetaNetX MNXR95743

7. 5-Hydroxytryptamine:oxygen oxidoreductase(deaminating)(flavin-containing), EC 1.4.3.4, 1.4.3.9
   H2O-c0 + O2-c0 + Serotonin-c0 -> H2O2-c0 + NH3-c0 + 5-Hydroxyindoleacetaldehyde-c0  (cytosol)
   Genes: NZ_KI912532_1_389072_387834
   KEGG R02908; MetaNetX MNXR95082

8. 4-[(1R)-1-Hydroxy-2-(methylamino)ethyl]-1,2-benzenediol:oxygen oxidoreductase(deaminating)(flavin-containing), EC 1.4.3.4, 1.4.3.9
   H2O-c0 + O2-c0 + L-Adrenaline -> H2O2-c0 + 3,4-Dihydroxymandelaldehyde-c0 + Methanamine-c0  (cytosol)
   Genes: NZ_KI912532_1_389072_387834
   KEGG R02919; MetaNetX MNXR107825

9. N-Acetylputrescine:oxygen oxidoreductase(deaminating)(flavin-containing), EC 1.4.3.4, 1.4.3.9
   H2O-c0 + O2-c0 + N-Acetylputrescine-c0 -> H2O2-c0 + NH3-c0 + N4-Acetylaminobutanal-c0  (cytosol)
   Genes: NZ_KI912532_1_389072_387834
   KEGG R04025; MetaNetX MNXR95900

10. 4-(2-Aminoethyl)-1,2-benzenediol:oxygen oxidoreductase(deaminating)(flavin-containing), EC 1.4.3.4, 1.4.3.9
   H2O-c0 + O2-c0 + Dopamine-c0 -> H2O2-c0 + NH3-c0 + Protocatechuatealdehyde-c0  (cytosol)
   Genes: NZ_KI912532_1_389072_387834
   KEGG R04300; MetaNetX MNXR94989

11. N-Methylhistamine:oxygen oxidoreductase (deaminating) (copper-containing), EC 1.4.3.4, 1.4.3.9
   H2O-c0 + O2-c0 + 3-Methylhistamine-c0 -> H2O2-c0 + NH3-c0 + Methylimidazoleacetaldehyde  (cytosol)
   Genes: NZ_KI912532_1_389072_387834
   KEGG R04674; MetaNetX MNXR109037

12. 3-Methoxytyramine:oxygen oxidoreductase (deaminating) (copper-containing), EC 1.4.3.4, 1.4.3.9
   H2O-c0 + O2-c0 + 3-Methoxytyramine-c0 -> H2O2-c0 + NH3-c0 + 3-Methoxy-4-hydroxyphenylacetaldehyde-c0  (cytosol)
   Genes: NZ_KI912532_1_389072_387834
   KEGG R04890; MetaNetX MNXR94931

13. L-Normetanephrine:oxygen oxidoreductase (deaminating) (copper-containing), EC 1.4.3.4, 1.4.3.9
   H2O-c0 + O2-c0 + L-Normetanephrine-c0 -> H2O2-c0 + NH3-c0 + 3-Methoxy-4-hydroxyphenylglycolaldehyde  (cytosol)
   Genes: NZ_KI912532_1_389072_387834
   KEGG R04893; MetaNetX MNXR109198

14. L-Metanephrine:oxygen oxidoreductase (deaminating) (flavin-containing), EC 1.4.3.4, 1.4.3.9
   H2O-c0 + O2-c0 + L-Metanephrine -> H2O2-c0 + Methanamine-c0 + 3-Methoxy-4-hydroxyphenylglycolaldehyde  (cytosol)
   Genes: NZ_KI912532_1_389072_387834
   KEGG R04894; MetaNetX MNXR109199

15. 3-Hydroxykynurenamine:oxygen oxidoreductase(deaminating)(flavin-containing), EC 1.4.3.4, 1.4.3.9
   O2-c0 + 3-Hydroxykynurenamine-c0 -> H2O2-c0 + NH3-c0 + Quinoline-4,8-diol-c0  (cytosol)
   Genes: NZ_KI912532_1_389072_387834
   KEGG R04907; MetaNetX MNXR94907

16. 5-Hydroxykynurenamine:oxygen oxidoreductase(deaminating)(flavin-containing), EC 1.4.3.4, 1.4.3.9
   O2-c0 + 5-Hydroxykynurenamine-c0 -> H2O2-c0 + NH3-c0 + Quinoline-4,6-diol-c0  (cytosol)
   Genes: NZ_KI912532_1_389072_387834

17. didemethylcitalopram:oxygen oxidoreductase(deaminating)(flavin-containing), EC 1.4.3.4, 1.4.3.9
   H2O-c0 + O2-c0 + Didemethylcitalopram-c0 -> H2O2-c0 + NH3-c0 + Citalopram aldehyde-c0  (cytosol)
   Genes: NZ_KI912532_1_389072_387834
   KEGG R08348; MetaNetX MNXR97217

18. Citalopram:oxygen oxidoreductase(deaminating)(flavin-containing), EC 1.4.3.4, 1.4.3.9
   H2O-c0 + O2-c0 + Citalopram -> H2O2-c0 + Citalopram aldehyde-c0 + (CH3)2NH-c0  (cytosol)
   Genes: NZ_KI912532_1_389072_387834
   KEGG R08346; MetaNetX MNXR111897

19. Demethylcitalopram:oxygen oxidoreductase(deaminating)(flavin-containing), EC 1.4.3.4, 1.4.3.9
   H2O-c0 + O2-c0 + Demethylcitalopram-c0 -> H2O2-c0 + Methanamine-c0 + Citalopram aldehyde-c0  (cytosol)
   Genes: NZ_KI912532_1_389072_387834
   KEGG R08347; MetaNetX MNXR111898